metaCyc (sthiele/pyasp): astaxanthin biosynthesis (bacteria, fungi, algae)
Organism: an organism or community that the file does not name
8 reactions.
The model file names no subsystems; reactions are grouped by the subsystem or pathway that their identifiers have in BiGG, VMH, KEGG or MetaCyc, so a group may be only a fragment of its pathway.

1. AdKeto1
   beta-carotene: C40H56 + oxygen: O2 + a reduced electron acceptor: H2an oxidized electron acceptor <=> echinenone: C40H54O + H2O: H2O + an oxidized electron acceptor:  (CCO-CYTOSOL)

2. RXN-8185
   echinenone: C40H54O + oxygen: O2 + a reduced electron acceptor: H2an oxidized electron acceptor <=> canthaxanthin: C40H52O2 + H2O: H2O + an oxidized electron acceptor:  (CCO-CYTOSOL)

3. RXN-8186
   canthaxanthin: C40H52O2 + oxygen: O2 + a reduced electron acceptor: H2an oxidized electron acceptor <=> adonirubin: C40H52O3 + H2O: H2O + an oxidized electron acceptor:  (CCO-CYTOSOL)

4. RXN-8187
   adonirubin: C40H52O3 + oxygen: O2 + a reduced electron acceptor: H2an oxidized electron acceptor <=> 3S,3'S-astaxanthin: C40H52O4 + H2O: H2O + an oxidized electron acceptor:  (CCO-CYTOSOL)

5. RXN-8189
   zeaxanthin: C40H56O2 + oxygen: O2 + a reduced electron acceptor: H2an oxidized electron acceptor <=> adonixanthin: C40H54O3 + H2O: H2O + an oxidized electron acceptor:  (CCO-CYTOSOL)

6. RXN-8190
   adonixanthin: C40H54O3 + oxygen: O2 + a reduced electron acceptor: H2an oxidized electron acceptor <=> 3S,3'S-astaxanthin: C40H52O4 + H2O: H2O + an oxidized electron acceptor:  (CCO-CYTOSOL)

7. RXN-8214
   echinenone: C40H54O + oxygen: O2 + a reduced electron acceptor: H2an oxidized electron acceptor <=> 3-hydroxyechinenone: C40H54O2 + H2O: H2O + an oxidized electron acceptor:  (CCO-CYTOSOL)

8. RXN-8215
   3-hydroxyechinenone: C40H54O2 + oxygen: O2 + a reduced electron acceptor: H2an oxidized electron acceptor <=> adonirubin: C40H52O3 + H2O: H2O + an oxidized electron acceptor:  (CCO-CYTOSOL)